Triacylglycerol Synthesis in Homo sapiens
Subsystem of NCI_H522_Zielinski_2017_core (PhysiCelldFBA/dfba_sbml_models), a genome-scale metabolic model of Homo sapiens. It holds 4 reactions and 11 genes.
The model file names no subsystems; reactions are grouped by the subsystem or pathway that their identifiers have in BiGG, VMH, KEGG or MetaCyc, so a group may be only a fragment of its pathway.

- R total Coenzyme A + Glycerol 3-phosphate -> lysophosphatidic acid (homo sapiens) + CoA in the cytosol. glycerol-3-phosphate acyltransferase, encoded by GPAM.
- R total 2 coenzyme A + lysophosphatidic acid (homo sapiens) -> CoA + phosphatidic acid (homo sapiens) in the cytosol. 1-acylglycerol-3-phosphate O-acyltransferase 1, encoded by AGPAT4 or AGPAT5 or AGPAT3 or GPAT4 or AGPAT1 or AGPAT2 or AGPAT3.
- H2O + phosphatidic acid (homo sapiens) -> diacylglycerol (homo sapiens) + Phosphate in the cytosol. phosphatidic acid phosphatase, encoded by PLPP1 or PLPP1 or PLPP3 or PLPP2.
- diacylglycerol (homo sapiens) + H2O -> R total + H+ + monoacylglycerol 2 (homo sapiens) in the cytosol. lipase, encoded by LPL.